Citrate cycle (TCA cycle) in Paenibacillus polymyxa M1
Subsystem of Path2Models BMID000000142660, a genome-scale metabolic model of Paenibacillus polymyxa M1. It holds 21 reactions and 25 genes.
The model assigns no subsystems; reactions are grouped by the KEGG pathway of their KEGG reaction, so a group may be only a fragment of its pathway. Arrows are two-way because the pipeline did not curate directions.

- H(+) + oxalatosuccinate(3-) <=> CO(2) + 2-oxoglutarate in the intracellular. oxalosuccinate carboxy-lyase (2-oxoglutarate-forming) (EC 1.1.1.41, 1.1.1.42, 4.1.1.-), encoded by PPM_1575.
- 2 H(+) + 2-oxoglutarate + Thiamine diphosphate <=> CO(2) + 3-Carboxy-1-hydroxypropyl-ThPP in the intracellular. R00621 (EC 1.2.4.2), encoded by PPM_1321 or PPM_0621 or PPM_1322 or PPM_2595 or PPM_3010.
- [Dihydrolipoyllysine-residue succinyltransferase] S-succinyldihydrolipoyllysine + Thiamine diphosphate <=> 3-Carboxy-1-hydroxypropyl-ThPP + Enzyme N6-(lipoyl)lysine in the intracellular. R03316 (EC 1.2.4.2), encoded by PPM_1321 or PPM_0621 or PPM_1322 or PPM_2595 or PPM_3010.
- H(+) + [Dihydrolipoyllysine-residue acetyltransferase] S-acetyldihydrolipoyllysine + Thiamine diphosphate <=> 2-Hydroxyethyl-ThPP + Enzyme N6-(lipoyl)lysine in the intracellular. R03270 (EC 1.2.4.1), encoded by PPM_2597 or PPM_2598 or PPM_0621 or PPM_2595 or PPM_2596 or PPM_3010 or PPM_2985 or PPM_2986.
- H(+) + H(+) + pyruvate + Thiamine diphosphate <=> CO(2) + 2-Hydroxyethyl-ThPP in the intracellular. pyruvate:thiamin diphosphate acetaldehydetransferase (decarboxylating) (EC 1.2.4.1, 2.2.1.6, 4.1.1.1), encoded by PPM_2597 or PPM_2598 or PPM_0075 or PPM_1342 or PPM_1343 or PPM_2052 or PPM_0621 or PPM_2595 or PPM_2596 or PPM_3010 or PPM_2985 or PPM_2986.
- H(+) + CO(2) + reduced ferredoxin + acetyl-CoA(4-) <=> CoA + oxidized ferredoxin + pyruvate in the intracellular. pyruvate:ferredoxin 2-oxidoreductase (CoA-acetylating) (EC 1.2.7.-, 1.2.7.1), encoded by PPM_2985 or PPM_2986 or PPM_0621 or PPM_2595 or PPM_2596 or PPM_2597 or PPM_2598 or PPM_3010 or PPM_3063.
- 2 H(+) + CO(2) + 2 reduced ferredoxin + succinyl-CoA(5-) <=> CoA + 2 oxidized ferredoxin + 2-oxoglutarate in the intracellular. 2-oxoglutarate:ferredoxin oxidoreductase (decarboxylating) (EC 1.2.7.3), encoded by PPM_0621 or PPM_1321 or PPM_1322 or PPM_2595 or PPM_3010.
- NAD(+) + isocitrate(3-) <=> NADH(2-) + CO(2) + 2-oxoglutarate in the intracellular. Isocitrate:NAD+ oxidoreductase (decarboxylating) (EC 1.1.1.286, 1.1.1.41), encoded by PPM_1575.
- H(+) + NADH(2-) + Enzyme N6-(lipoyl)lysine <=> dihydrolipoylprotein + NAD(+) in the intracellular. enzyme N6-(dihydrolipoyl)lysine:NAD+ oxidoreductase (EC 1.8.1.4), encoded by PPM_0621 or PPM_2595 or PPM_3010 or PPM_1321 or PPM_1322 or PPM_3007 or PPM_3008 or PPM_3009 or PPM_2596 or PPM_2597 or PPM_2598 or PPM_2985 or PPM_2986.
- dihydrolipoylprotein + acetyl-CoA(4-) <=> CoA + [Dihydrolipoyllysine-residue acetyltransferase] S-acetyldihydrolipoyllysine in the intracellular. acetyl-CoA:enzyme N6-(dihydrolipoyl)lysine S-acetyltransferase (EC 2.3.1.12), encoded by PPM_2596 or PPM_0621 or PPM_2595 or PPM_2597 or PPM_2598 or PPM_3010 or PPM_2985 or PPM_2986.
- dihydrolipoylprotein + succinyl-CoA(5-) <=> CoA + [Dihydrolipoyllysine-residue succinyltransferase] S-succinyldihydrolipoyllysine in the intracellular. succinyl-CoA:enzyme N6-(dihydrolipoyl)lysine S-succinyltransferase (EC 2.3.1.61), encoded by PPM_1322 or PPM_0621 or PPM_1321 or PPM_2595 or PPM_3010.
- H(+) + NADH(2-) + oxaloacetate <=> NAD(+) + (S)-malate in the intracellular. (S)-malate:NAD+ oxidoreductase (EC 1.1.1.299, 1.1.1.37, 1.1.1.38), encoded by PPM_1576.
- H2O + fumarate(2-) <=> (S)-malate in the intracellular. (S)-malate hydro-lyase (fumarate-forming) (EC 4.2.1.2), encoded by PPM_2517.
- H(+) + oxalatosuccinate(3-) + NADPH <=> NADP(+) + isocitrate(3-) in the intracellular. Isocitrate:NADP+ oxidoreductase (EC 1.1.1.42), encoded by PPM_1575.
- H2O + cis-aconitate(3-) <=> isocitrate(3-) in the intracellular. isocitrate hydro-lyase (cis-aconitate-forming) (EC 4.2.1.3), encoded by PPM_0744.
- H2O + cis-aconitate(3-) <=> citrate in the intracellular. citrate hydro-lyase (cis-aconitate-forming) (EC 4.2.1.3, 4.2.1.4), encoded by PPM_0744.
- H2O + acetyl-CoA(4-) + oxaloacetate <=> H(+) + CoA + citrate in the intracellular. acetyl-CoA:oxaloacetate C-acetyltransferase (thioester-hydrolysing) (EC 2.3.3.1, 2.3.3.3, 4.1.3.7), encoded by PPM_1574.
- CoA + citrate + ATP <=> acetyl-CoA(4-) + oxaloacetate + ADP + phosphate in the intracellular. acetyl-CoA:oxaloacetate C-acetyltransferase [(pro-S)-carboxymethyl-forming, ADP-phosphorylating] (EC 2.3.3.8, 4.1.3.6), encoded by PPM_1574.
- ADP + phosphate + succinyl-CoA(5-) <=> CoA + succinate(2-) + ATP in the intracellular. Succinate:CoA ligase (ADP-forming) (EC 6.2.1.4, 6.2.1.5), encoded by PPM_1873 or PPM_1874.
- H(+) + CoA + succinate(2-) + GTP <=> GDP(2-) + phosphate + succinyl-CoA(5-) in the intracellular. Succinate:CoA ligase (GDP-forming) (EC 6.2.1.4), encoded by PPM_1873 or PPM_1874.
- H(+) + phosphate + IDP + succinyl-CoA(5-) <=> CoA + succinate(2-) + ITP(3-) in the intracellular. Succinate:CoA ligase (IDP-forming) (EC 6.2.1.4), encoded by PPM_1873 or PPM_1874.